Phenylalanine metabolism in an organism or community that the file does not name
Subsystem of Cucumber (AsaLap/PlantGEMs), a genome-scale metabolic model of an organism or community that the file does not name. It holds 6 reactions and 80 genes.

1. aspartate aminotransferase, cytoplasmic isozyme 2 / transaminase A (ASP4) (R00694_c), EC 2.6.1.1, 2.6.1.5, 2.6.1.57, 2.6.1.9
   L-Phenylalanine + 2-Oxoglutarate_c <-> Phenylpyruvate + L-Glutamate_c  (cytosol)
   Genes: CsGy1G013200.1 or CsGy4G015720.1 or CsGy3G042520.1 or CsGy2G023530.1 or CsGy3G042520.1 or CsGy3G042520.1 or CsGy2G023530.1 or CsGy1G013200.1 or CsGy3G042520.1 or CsGy2G023530.1 or CsGy1G013200.1 or CsGy6G012830.1

2. 4-hydroxyphenylpyruvate dioxygenase (HPD) (R01372_c), EC 1.13.11.27
   Phenylpyruvate + Oxygen_c -> 2-Hydroxyphenylacetate + CO2_c  (cytosol)
   Genes: CsGy4G020190.1

3. phenylalanine ammonia-lyase 1 (PAL1) (R00697_c), EC 4.3.1.24, 4.3.1.25
   L-Phenylalanine <-> trans-Cinnamate + NH3_c  (cytosol)
   Genes: CsGy6G023880.1 or CsGy6G023890.1 or CsGy6G023900.1 or CsGy4G002300.1 or CsGy6G023870.1 or CsGy6G011750.1 or CsGy6G023920.1 or CsGy1G027630.1 or CsGy6G023880.1 or CsGy6G023900.1 or CsGy4G002300.1 or CsGy6G023890.1 or CsGy6G023870.1 or CsGy6G011750.1 or CsGy6G023920.1 or CsGy1G027630.1 or CsGy6G023880.1 or CsGy6G023890.1 or CsGy4G002300.1 or CsGy6G023900.1 or CsGy6G023870.1 or CsGy6G011750.1 or CsGy6G023920.1 or CsGy1G027630.1 or CsGy6G023880.1 or CsGy6G023900.1 or CsGy4G002300.1 or CsGy6G023890.1 or CsGy6G023870.1 or CsGy6G011750.1 or CsGy6G023920.1 or CsGy1G027630.1

4. trans-cinnamate 4-monooxygenase / cinnamic acid 4-hydroxylase (C4H) (CA4H) / cytochrome P450 73 (CYP73) (CYP73A5) (R02253_c), EC 1.14.13.11
   trans-Cinnamate + Oxygen_c + NADPH + H+_c -> 4-Coumarate + NADP+ + H2O_c  (cytosol)
   Genes: CsGy6G010830.1 or CsGy1G016210.1 or CsGy2G006820.1 or CsGy2G006830.1 or CsGy2G006840.1 or CsGy2G006800.1

5. copper amine oxidase, putative (R02613_c), EC 1.4.3.21, 1.4.3.4
   Phenethylamine + Oxygen_c + H2O_c -> Phenylacetaldehyde + NH3_c + H2O2  (cytosol)
   Genes: CsGy1G001120.1 or CsGy5G003690.1 or CsGy5G003680.1 or CsGy6G022240.1 or CsGy7G009970.1

6. peroxidase, putative (R00698_c), EC 1.11.1.7
   L-Phenylalanine -> 2-Phenylacetamide  (cytosol)
   Genes: CsGy2G026120.1 or CsGy7G003520.1 or CsGy5G009550.1 or CsGy5G009560.1 or CsGy5G009540.1 or CsGy6G002100.1 or CsGy6G015270.1 or CsGy6G015280.1 or CsGy5G009550.1 or CsGy5G009560.1 or CsGy5G009540.1 or CsGy6G002100.1 or CsGy6G015270.1 or CsGy6G015280.1 or CsGy6G015220.1 or CsGy6G015230.1 or CsGy1G008180.1 or CsGy5G027690.1 or CsGy3G037150.1 or CsGy1G001750.1 or CsGy1G009950.1 or CsGy6G011050.1 or CsGy6G030900.1 or CsGy4G005180.1 or CsGy3G044450.1 or CsGy6G002100.1 or CsGy6G015230.1 or CsGy6G015220.1 or CsGy6G015270.1 or CsGy1G023870.1 or CsGy6G015280.1 or CsGy2G011670.1 or CsGy6G027390.1 or CsGy2G011670.1 or CsGy6G030900.1 or CsGy4G012890.1 or CsGy5G024140.1 or CsGy6G030900.1 or CsGy4G005180.1 or CsGy3G044450.1 or CsGy6G002100.1 or CsGy1G023870.1 or CsGy4G012890.1 or CsGy2G011670.1 or CsGy6G030900.1 or CsGy4G005180.1 or CsGy3G044450.1 or CsGy1G023870.1 or CsGy6G002100.1 or CsGy4G012890.1 or CsGy6G015230.1 or CsGy3G042080.1 or CsGy2G025200.1 or CsGy2G025230.1 or CsGy4G004420.1 or CsGy1G012490.1 or CsGy3G030820.1 or CsGy1G010600.1 or CsGy6G023640.1 or CsGy4G012870.1 or CsGy4G012820.1 or CsGy4G012880.1 or CsGy4G012850.1 or CsGy4G012830.1 or CsGy4G012810.1 or CsGy4G012870.1 or CsGy4G012850.1 or CsGy4G012890.1 or CsGy4G012810.1 or CsGy6G005270.1 or CsGy1G018840.1 or CsGy7G005050.1 or CsGy1G018870.1 or CsGy7G003520.1 or CsGy2G026120.1 or CsGy2G026120.1 or CsGy7G003520.1 or CsGy5G027690.1 or CsGy3G037150.1 or CsGy1G008180.1 or CsGy1G001750.1 or CsGy4G012830.1 or CsGy4G012880.1 or CsGy4G012820.1 or CsGy4G012830.1 or CsGy4G012820.1 or CsGy4G012880.1 or CsGy4G012810.1 or CsGy3G042080.1 or CsGy2G025200.1 or CsGy2G025230.1 or CsGy6G030900.1 or CsGy4G012870.1 or CsGy4G012810.1 or CsGy6G002100.1 or CsGy6G030900.1 or CsGy4G012870.1 or CsGy4G012850.1 or CsGy4G012810.1 or CsGy6G002100.1 or CsGy2G026120.1 or CsGy7G003520.1 or CsGy6G017290.1 or CsGy3G044450.1 or CsGy1G008180.1 or CsGy5G027690.1 or CsGy3G037150.1 or CsGy1G001750.1 or CsGy1G010600.1 or CsGy3G030820.1 or CsGy3G042080.1 or CsGy2G025200.1 or CsGy2G025230.1 or CsGy2G025210.1 or CsGy4G024350.1 or CsGy4G018470.1 or CsGy6G030900.1 or CsGy4G005180.1 or CsGy6G002100.1 or CsGy3G044450.1 or CsGy1G023870.1 or CsGy6G015220.1 or CsGy6G015270.1 or CsGy6G015230.1 or CsGy4G012890.1 or CsGy3G042080.1 or CsGy2G025200.1 or CsGy2G025230.1 or CsGy3G042080.1 or CsGy2G025200.1 or CsGy2G025230.1 or CsGy6G002100.1 or CsGy5G009560.1 or CsGy5G009540.1 or CsGy5G009550.1 or CsGy6G015270.1 or CsGy6G015280.1 or CsGy7G004350.1 or CsGy6G015220.1 or CsGy1G027110.1 or CsGy6G015230.1 or CsGy1G023870.1 or CsGy6G015260.1 or CsGy6G030900.1 or CsGy4G012820.1 or CsGy4G012830.1 or CsGy4G012880.1 or CsGy4G012810.1 or CsGy4G012870.1 or CsGy4G012800.1 or CsGy4G012840.1 or CsGy4G012890.1 or CsGy5G005040.1 or CsGy4G012850.1 or CsGy6G027390.1 or CsGy6G002100.1 or CsGy6G030900.1 or CsGy5G009560.1 or CsGy5G009540.1 or CsGy4G012820.1 or CsGy4G012880.1 or CsGy4G012830.1 or CsGy4G012810.1 or CsGy4G012870.1 or CsGy4G012840.1 or CsGy5G005040.1 or CsGy4G012800.1 or CsGy4G012890.1 or CsGy6G027390.1 or CsGy4G012850.1 or CsGy6G002100.1 or CsGy2G025200.1 or CsGy2G025230.1 or CsGy3G042080.1 or CsGy2G025210.1 or CsGy7G003520.1 or CsGy2G026120.1 or CsGy5G005040.1 or CsGy4G012870.1 or CsGy4G012840.1 or CsGy4G012820.1 or CsGy4G012880.1 or CsGy4G012890.1 or CsGy6G027390.1 or CsGy4G012880.1 or CsGy6G002100.1 or CsGy5G027690.1 or CsGy3G037150.1 or CsGy1G008180.1 or CsGy2G016760.1 or CsGy6G031630.1 or CsGy3G016580.1 or CsGy1G008180.1 or CsGy5G027690.1 or CsGy3G037150.1 or CsGy1G001750.1 or CsGy3G016580.1 or CsGy2G016760.1 or CsGy6G031630.1 or CsGy6G015270.1 or CsGy6G002100.1 or CsGy6G015280.1 or CsGy5G009550.1 or CsGy5G009560.1 or CsGy5G009540.1 or CsGy6G015220.1 or CsGy7G004350.1 or CsGy6G015230.1 or CsGy1G027110.1 or CsGy1G023870.1 or CsGy6G015270.1 or CsGy6G015280.1 or CsGy6G002100.1 or CsGy5G009560.1 or CsGy5G009540.1 or CsGy5G009550.1 or CsGy7G004350.1 or CsGy6G015220.1 or CsGy1G027110.1 or CsGy6G015230.1 or CsGy1G023870.1 or CsGy7G005050.1 or CsGy7G005050.1 or CsGy7G005050.1 or CsGy1G018840.1 or CsGy6G030900.1 or CsGy4G005180.1 or CsGy6G002100.1 or CsGy1G023870.1 or CsGy6G015220.1 or CsGy6G015230.1 or CsGy3G042080.1 or CsGy2G025200.1 or CsGy2G025230.1